Arnold2014_fum2_Cold_Loopless_Cyclic_Nmin (HAHerrmann/FluxSamplingCol0Fum2): genome-scale metabolic model of Arabidopsis thaliana
File Arnold2014_fum2_Cold_Loopless_Cyclic_Nmin.xml in the GitHub repository HAHerrmann/FluxSamplingCol0Fum2.

The model has 553 reactions, 504 metabolites and 633 genes. Metabolites by compartment: chloroplast 201, cytosol 156, mitochondrion 91, peroxisome 54, lumen 1, intermembraneSpace 1.

Subsystems (reactions, genes):
- transport: 124, 0
- export: 89, 0
- nucleotide metabolism: 20, 21
- pyruvate metabolism: 19, 24
- proline synthesis: 13, 7
- photorespiration: 11, 29
- histidine synthesis: 10, 11
- IMP synthesis: 10, 12
- starch degradation: 8, 10
- glycolysis: 8, 28
- import: 8, 0
- Shikimate pathway: 7, 10
- arginine synthesis: 7, 8
- glutamate synthesis: 7, 9
- glycine synthesis: 7, 17
- lysine synthesis: 7, 11
- light reactions: 6, 55
- starch synthesis: 6, 15
- cysteine synthesis: 6, 13
- isoleucine synthesis: 6, 9
- leucine synthesis: 6, 14
- methionine synthesis: 6, 13
- tryptophan synthesis: 6, 15
- Calvin-Benson cycle: 5, 19
- tricarboxylic acid cycle: 5, 16
- pentose phosphate pathway: 5, 15
- aspartate synthesis: 5, 11
- glutamate degradation: 5, 12
- proline degradation: 5, 3
- UMP synthesis: 5, 4
- Calvin-Benson cycle, glycolysis: 4, 13
- Calvin-Benson cycle, pentose phosphate pathway: 4, 6
- sucrose synthesis: 4, 6
- gluconeogenesis, glycolysis: 4, 12
- tricarboxylic acid cycle, glyoxylate cycle: 4, 8
- oxidative phosphorylation: 4, 66
- ADN salvage: 4, 10
- sulfur assimilation: 4, 11
- leucine synthesis, valine synthesis: 4, 4
- biomass reaction: 4, 0
- sucrose synthesis, gluconeogenesis, glycolysis: 3, 10
- sucrose degradation: 3, 10
- cellulose synthesis: 3, 10
- gluconeogenesis: 3, 11
- pyruvate decarboxylation: 3, 7
- pyrophosphate recycling: 3, 9
- THF recycling: 3, 4
- nitrate assimilation: 3, 4
- alanine synthesis: 3, 4
- glutamine synthesis: 3, 7
- methionine synthesis, threonine synthesis: 3, 4
- serine synthesis: 3, 6
- GMP synthesis: 3, 5
- maintenance: 3, 0
- Exchange and demand reactions: 3, 0
- trehalose synthesis: 2, 13
- photorespiration, glycine synthesis: 2, 4
- actyl-coenzyme A synthesis: 2, 7
- fatty acid synthesis: 2, 7
- carbon fixation: 2, 14
- methionine synthesis, THF recycling: 2, 10
- phenylalanine synthesis, tyrosine synthesis: 2, 4
- AMP synthesis: 2, 4
- starch degradation, sucrose degradation: 1, 1
- sucrose synthesis, sucrose degradation, gluconeogenesis: 1, 3
- sucrose synthesis, sucrose degradation: 1, 3
- sucrose synthesis, sucrose degradation, pyrophosphate recycling: 1, 2
- pyruvate decarboxylation, tricarboxylic acid cycle: 1, 3
- tricarboxylic acid cycle, oxidative phosphorylation: 1, 12
- PRPP synthesis: 1, 4
- TRX recycling: 1, 4
- arginine synthesis, UMP synthesis: 1, 2
- arginine synthesis, IMP synthesis, AMP synthesis: 1, 1
- asparagine synthesis, lysine synthesis, methionine synthesis: 1, 3
- isoleucine synthesis, leucine synthesis, valine synthesis: 1, 2
- lysine synthesis, methionine synthesis, threonine synthesis: 1, 6
- phenylalanine synthesis: 1, 6
- serine racemization: 1, 1
- threonine synthesis: 1, 3
- tyrosine synthesis: 1, 1
- valine synthesis: 1, 3
- CTP synthesis: 1, 5
- im-/export: 1, 0

Biomass reaction Carbon limiting biomass: 0.15305 GABA, 4-Aminobutyrate [cytosol] + 30.3798 Methionine [cytosol] + 1.30199 Succinate [mitochondrion] + 77.5839 Fumarate [mitochondrion] + 15.0859 Tryptophan [cytosol] + 227.347 Starch, X+2 glucose units [chloroplast] + 779.97 Malonyl-acyl-carrier-protein [chloroplast] + 80.5717 Isoleucine [cytosol] + 33.8494 Glucose [cytosol] + 14.7742 Fructose [cytosol] + 103.376 Glutamate [cytosol] + 245.77 Glycine [cytosol] + 45.7267 Glutamine [cytosol] + 14.6073 Ornithine [chloroplast] + 132.782 Serine [cytosol] + 0.31189 Shikimate [chloroplast] + 61.8204 Asparagine [cytosol] + 0.40478 Guanosine triphosphate [cytosol] + 363.883 Cellulose, 2 repeat units [cytosol] + 5.53164 Urea [mitochondrion] + 1.15818 Trehalose [cytosol] + 38.112 Malate [mitochondrion] + 96.8832 Proline [cytosol] + 131.213 Valine [cytosol] + 0.58559 Adenosine triphosphate [cytosol] + 59.6508 Phenylalanine [cytosol] + 0.61307 Uridine triphosphate [cytosol] + 42.3346 Tyrosine [cytosol] + 90.6841 Aspartate [cytosol] + 142.422 Leucine [cytosol] + 27.9121 Cysteine [cytosol] + 0.68091 2-Deoxyadenosine 5-triphosphate [cytosol] + 2.27742 Maltose [cytosol] + 64.1977 Arginine [cytosol] + 0.49638 Cytidine triphosphate [cytosol] + 207.461 Alanine [cytosol] + 0.40366 2-Deoxycytidine 5-triphosphate [cytosol] + 125.429 Threonine [cytosol] + 29.8197 Histidine [cytosol] + 92.8976 Lysine [cytosol] + 0.37141 2-Deoxyguanosine 5-triphosphate [cytosol] + 45.3982 Sucrose [cytosol] + 0.69281 2-Deoxythymidine 5-triphosphate [cytosol] => 779.97 Acyl-carrier protein [chloroplast] + 2673.89 H+, proton [chloroplast]

Biomass reaction Nitrogen limiting biomass: 0.58323 GABA, 4-Aminobutyrate [cytosol] + 51.8182 Methionine [cytosol] + 1.62992 Succinate [mitochondrion] + 11.5874 Fumarate [mitochondrion] + 26.6481 Tryptophan [cytosol] + 335.543 Starch, X+2 glucose units [chloroplast] + 826.957 Malonyl-acyl-carrier-protein [chloroplast] + 136.842 Isoleucine [cytosol] + 23.5392 Glucose [cytosol] + 10.6691 Fructose [cytosol] + 176.895 Glutamate [cytosol] + 415.158 Glycine [cytosol] + 84.1204 Glutamine [cytosol] + 9.64682 Ornithine [chloroplast] + 224.023 Serine [cytosol] + 0.19059 Shikimate [chloroplast] + 110.85 Asparagine [cytosol] + 0.42916 Guanosine triphosphate [cytosol] + 363.883 Cellulose, 2 repeat units [cytosol] + 10.3653 Urea [mitochondrion] + 2.82436 Trehalose [cytosol] + 10.8986 Malate [mitochondrion] + 164.003 Proline [cytosol] + 222.618 Valine [cytosol] + 0.62086 Adenosine triphosphate [cytosol] + 101.656 Phenylalanine [cytosol] + 0.65 Uridine triphosphate [cytosol] + 71.7365 Tyrosine [cytosol] + 154.489 Aspartate [cytosol] + 241.743 Leucine [cytosol] + 47.3624 Cysteine [cytosol] + 0.72193 2-Deoxyadenosine 5-triphosphate [cytosol] + 5.37965 Maltose [cytosol] + 142.535 Arginine [cytosol] + 0.52628 Cytidine triphosphate [cytosol] + 351.016 Alanine [cytosol] + 0.42798 2-Deoxycytidine 5-triphosphate [cytosol] + 204.616 Threonine [cytosol] + 50.5994 Histidine [cytosol] + 159.107 Lysine [cytosol] + 0.39378 2-Deoxyguanosine 5-triphosphate [cytosol] + 87.0151 Sucrose [cytosol] + 0.73455 2-Deoxythymidine 5-triphosphate [cytosol] => 826.957 Acyl-carrier protein [chloroplast] + 5581.92 H+, proton [chloroplast]